One subsystem of C_beijerinckii_791 (DriesClose/Validation-PaRMMoSaHN), a genome-scale metabolic model of an organism or community that the file does not name: 8 reactions and 2 genes.

- H2O + Gluconolactone → H+ + GLCN in the cytosol. D-Glucono-1,5-lactone lactonohydrolase (EC 3.1.1.17), no gene assigned.
- H2O + L-Arabinono-1,5-lactone → H+ + L-Arabinonate in the cytosol. L-Arabinono-1,5-lactone lactonohydrolase (EC 3.1.1.17), no gene assigned.
- H2O + L-Gulonolactone ⇌ H+ + Gulonate in the cytosol. L-Gulono-1,4-lactone lactonohydrolase (EC 3.1.1.17), no gene assigned.
- H2O + 2-Oxepanone → H+ + 6-Hydroxyhexanoate in the cytosol. epsilon-Caprolactone lactonohydrolase (EC 3.1.1.17), no gene assigned.
- H2O + Dehydroascorbate → 2,3-Dioxo-L-gulonate in the cytosol. L-Dehydroascorbate lactonohydrolase (EC 3.1.1.17), no gene assigned.
- NADP + 2-Dehydro-D-gluconate ⇌ H+ + NADPH + 2,5-diketo-D-gluconate in the cytosol. 2-dehydro-D-gluconate:NADP+ 2-oxidoreductase (EC 1.1.1.274), encoded by HFBJIN_18060 or HFBJIN_19080.
- H+ + NADPH + 2,5-diketo-D-gluconate ⇌ NADP + 2-Dehydro-L-gulonate in the cytosol. 2-dehydro-L-idonate:NADP+ 5-oxidoreductase (EC 1.1.1.274), encoded by HFBJIN_18060 or HFBJIN_19080.
- NADP + 2-Dehydro-D-galactonate ⇌ H+ + NADPH + 2,5-diketo-D-gluconate in the cytosol. 2-dehydro-L-idonate:NADP+ 5-oxidoreductase (EC 1.1.1.274), encoded by HFBJIN_18060 or HFBJIN_19080.

Genes: HFBJIN_18060, HFBJIN_19080

Subsystem: L-ascorbate biosynthesis VI (engineered pathway)